# Fatty acid metabolism - Cylindrospermopsis raciborskii
KEGG pathway crk01212
Organism: Cylindrospermopsis raciborskii (Prokaryotes > Bacteria > Cyanobacteriota > Cylindrospermopsis)
The steps and any description are KEGG's general ones. This genome's genes are matched to them by orthology.
Class: Pathway map

Fatty acid biosynthesis, elongation (module M00083, complete in this genome):
1) Acetyl-[acyl-carrier protein] + Malonyl-[acyl-carrier protein] => Acetoacetyl-[acp]. Acetyl-[acyl-carrier protein] + Malonyl-[acyl-carrier protein] <=> Acetoacetyl-[acp] + CO2 + Acyl-carrier protein (R04355, EC 2.3.1.179). Catalysed by 3-oxoacyl-[acyl-carrier-protein] synthase II: fabF (L3I90_09415), L3I90_13615.
2) Acetoacetyl-[acp] => (3R)-3-Hydroxybutanoyl-[acyl-carrier protein]. (3R)-3-Hydroxybutanoyl-[acyl-carrier protein] + NADP+ <=> Acetoacetyl-[acp] + NADPH + H+ (R04533, EC 1.1.1.100). Catalysed by 3-oxoacyl-[acyl-carrier protein] reductase: fabG (L3I90_06775), L3I90_08795.
3) (3R)-3-Hydroxybutanoyl-[acyl-carrier protein] => But-2-enoyl-[acyl-carrier protein]. (3R)-3-Hydroxybutanoyl-[acyl-carrier protein] <=> But-2-enoyl-[acyl-carrier protein] + H2O (R04428, EC 4.2.1.59). Catalysed by 3-hydroxyacyl-[acyl-carrier-protein] dehydratase: fabZ (L3I90_02500).
4) But-2-enoyl-[acyl-carrier protein] => Butyryl-[acp]. Butyryl-[acp] + NAD+ <=> But-2-enoyl-[acyl-carrier protein] + NADH + H+ (R04429, EC 1.3.1.9). Catalysed by enoyl-[acyl-carrier protein] reductase I: fabI (L3I90_07280). Alternatively: Butyryl-[acp] + NADP+ <=> But-2-enoyl-[acyl-carrier protein] + NADPH + H+ (R04430, EC 1.3.1.10). Catalysed by enoyl-[acyl-carrier protein] reductase I: fabI.
5) Butyryl-[acp] + Malonyl-[acyl-carrier protein] => 3-Oxohexanoyl-[acp]. Butyryl-[acp] + Malonyl-[acyl-carrier protein] <=> 3-Oxohexanoyl-[acp] + CO2 + Acyl-carrier protein (R04952, EC 2.3.1.179). Catalysed by 3-oxoacyl-[acyl-carrier-protein] synthase II: fabF, L3I90_13615.
6) 3-Oxohexanoyl-[acp] => (3R)-3-Hydroxyhexanoyl-[acyl-carrier protein]. (3R)-3-Hydroxyhexanoyl-[acyl-carrier protein] + NADP+ <=> 3-Oxohexanoyl-[acp] + NADPH + H+ (R04953, EC 1.1.1.100). Catalysed by 3-oxoacyl-[acyl-carrier protein] reductase: fabG, L3I90_08795.
7) (3R)-3-Hydroxyhexanoyl-[acyl-carrier protein] => trans-Hex-2-enoyl-[acp]. (3R)-3-Hydroxyhexanoyl-[acyl-carrier protein] <=> trans-Hex-2-enoyl-[acp] + H2O (R04954, EC 4.2.1.59). Catalysed by 3-hydroxyacyl-[acyl-carrier-protein] dehydratase: fabZ.
8) trans-Hex-2-enoyl-[acp] => Hexanoyl-[acp]. Hexanoyl-[acp] + NAD+ <=> trans-Hex-2-enoyl-[acp] + NADH + H+ (R04955, EC 1.3.1.9). Catalysed by enoyl-[acyl-carrier protein] reductase I: fabI. Alternatively: Hexanoyl-[acp] + NADP+ <=> trans-Hex-2-enoyl-[acp] + NADPH + H+ (R04956, EC 1.3.1.10). Catalysed by enoyl-[acyl-carrier protein] reductase I: fabI.
9) Hexanoyl-[acp] + Malonyl-[acyl-carrier protein] => 3-Oxooctanoyl-[acp]. Hexanoyl-[acp] + Malonyl-[acyl-carrier protein] <=> 3-Oxooctanoyl-[acp] + CO2 + Acyl-carrier protein (R04957, EC 2.3.1.179). Catalysed by 3-oxoacyl-[acyl-carrier-protein] synthase II: fabF, L3I90_13615.
10) 3-Oxooctanoyl-[acp] => (3R)-3-Hydroxyoctanoyl-[acyl-carrier protein]. (3R)-3-Hydroxyoctanoyl-[acyl-carrier protein] + NADP+ <=> 3-Oxooctanoyl-[acp] + NADPH + H+ (R04536, EC 1.1.1.100). Catalysed by 3-oxoacyl-[acyl-carrier protein] reductase: fabG, L3I90_08795.
11) (3R)-3-Hydroxyoctanoyl-[acyl-carrier protein] => trans-Oct-2-enoyl-[acp]. (3R)-3-Hydroxyoctanoyl-[acyl-carrier protein] <=> trans-Oct-2-enoyl-[acp] + H2O (R04537, EC 4.2.1.59). Catalysed by 3-hydroxyacyl-[acyl-carrier-protein] dehydratase: fabZ.
12) trans-Oct-2-enoyl-[acp] => Octanoyl-[acp]. Octanoyl-[acp] + NAD+ <=> trans-Oct-2-enoyl-[acp] + NADH + H+ (R04958, EC 1.3.1.9). Catalysed by enoyl-[acyl-carrier protein] reductase I: fabI. Alternatively: Octanoyl-[acp] + NADP+ <=> trans-Oct-2-enoyl-[acp] + NADPH + H+ (R04959, EC 1.3.1.10). Catalysed by enoyl-[acyl-carrier protein] reductase I: fabI.
13) Octanoyl-[acp] + Malonyl-[acyl-carrier protein] => 3-Oxodecanoyl-[acp]. Octanoyl-[acp] + Malonyl-[acyl-carrier protein] <=> 3-Oxodecanoyl-[acp] + CO2 + Acyl-carrier protein (R04960, EC 2.3.1.179). Catalysed by 3-oxoacyl-[acyl-carrier-protein] synthase II: fabF, L3I90_13615.
14) 3-Oxodecanoyl-[acp] => (3R)-3-Hydroxydecanoyl-[acyl-carrier protein]. (3R)-3-Hydroxydecanoyl-[acyl-carrier protein] + NADP+ <=> 3-Oxodecanoyl-[acp] + NADPH (R04534, EC 1.1.1.100). Catalysed by 3-oxoacyl-[acyl-carrier protein] reductase: fabG, L3I90_08795.
15) (3R)-3-Hydroxydecanoyl-[acyl-carrier protein] => trans-Dec-2-enoyl-[acp]. (3R)-3-Hydroxydecanoyl-[acyl-carrier protein] <=> trans-Dec-2-enoyl-[acp] + H2O (R04535, EC 4.2.1.59). Catalysed by 3-hydroxyacyl-[acyl-carrier-protein] dehydratase: fabZ.
16) trans-Dec-2-enoyl-[acp] => Decanoyl-[acp]. Decanoyl-[acp] + NAD+ <=> trans-Dec-2-enoyl-[acp] + NADH + H+ (R04961, EC 1.3.1.9). Catalysed by enoyl-[acyl-carrier protein] reductase I: fabI. Alternatively: Decanoyl-[acp] + NADP+ <=> trans-Dec-2-enoyl-[acp] + NADPH + H+ (R04962, EC 1.3.1.10). Catalysed by enoyl-[acyl-carrier protein] reductase I: fabI.
17) Decanoyl-[acp] + Malonyl-[acyl-carrier protein] => 3-Oxododecanoyl-[acp]. Decanoyl-[acp] + Malonyl-[acyl-carrier protein] <=> 3-Oxododecanoyl-[acp] + CO2 + Acyl-carrier protein (R04963, EC 2.3.1.179). Catalysed by 3-oxoacyl-[acyl-carrier-protein] synthase II: fabF, L3I90_13615.
18) 3-Oxododecanoyl-[acp] => (3R)-3-Hydroxydodecanoyl-[acyl-carrier protein]. (3R)-3-Hydroxydodecanoyl-[acyl-carrier protein] + NADP+ <=> 3-Oxododecanoyl-[acp] + NADPH + H+ (R04964, EC 1.1.1.100). Catalysed by 3-oxoacyl-[acyl-carrier protein] reductase: fabG, L3I90_08795.
19) (3R)-3-Hydroxydodecanoyl-[acyl-carrier protein] => trans-Dodec-2-enoyl-[acp]. (3R)-3-Hydroxydodecanoyl-[acyl-carrier protein] <=> trans-Dodec-2-enoyl-[acp] + H2O (R04965, EC 4.2.1.59). Catalysed by 3-hydroxyacyl-[acyl-carrier-protein] dehydratase: fabZ.
20) trans-Dodec-2-enoyl-[acp] => Dodecanoyl-[acyl-carrier protein]. Dodecanoyl-[acyl-carrier protein] + NAD+ <=> trans-Dodec-2-enoyl-[acp] + NADH + H+ (R04724, EC 1.3.1.9). Catalysed by enoyl-[acyl-carrier protein] reductase I: fabI. Alternatively: Dodecanoyl-[acyl-carrier protein] + NADP+ <=> trans-Dodec-2-enoyl-[acp] + NADPH + H+ (R04725, EC 1.3.1.10). Catalysed by enoyl-[acyl-carrier protein] reductase I: fabI.
21) Dodecanoyl-[acyl-carrier protein] + Malonyl-[acyl-carrier protein] => 3-Oxotetradecanoyl-[acp]. Dodecanoyl-[acyl-carrier protein] + Malonyl-[acyl-carrier protein] <=> 3-Oxotetradecanoyl-[acp] + CO2 + Acyl-carrier protein (R04726, EC 2.3.1.179). Catalysed by 3-oxoacyl-[acyl-carrier-protein] synthase II: fabF, L3I90_13615.
22) 3-Oxotetradecanoyl-[acp] => (3R)-3-Hydroxytetradecanoyl-[acyl-carrier protein]. (3R)-3-Hydroxytetradecanoyl-[acyl-carrier protein] + NADP+ <=> 3-Oxotetradecanoyl-[acp] + NADPH + H+ (R04566, EC 1.1.1.100). Catalysed by 3-oxoacyl-[acyl-carrier protein] reductase: fabG, L3I90_08795.
23) (3R)-3-Hydroxytetradecanoyl-[acyl-carrier protein] => trans-Tetradec-2-enoyl-[acp]. (3R)-3-Hydroxytetradecanoyl-[acyl-carrier protein] <=> trans-Tetradec-2-enoyl-[acp] + H2O (R04568, EC 4.2.1.59). Catalysed by 3-hydroxyacyl-[acyl-carrier-protein] dehydratase: fabZ.
24) trans-Tetradec-2-enoyl-[acp] => Tetradecanoyl-[acp]. Tetradecanoyl-[acp] + NAD+ <=> trans-Tetradec-2-enoyl-[acp] + NADH + H+ (R04966, EC 1.3.1.9). Catalysed by enoyl-[acyl-carrier protein] reductase I: fabI. Alternatively: Tetradecanoyl-[acp] + NADP+ <=> trans-Tetradec-2-enoyl-[acp] + NADPH + H+ (R04967, EC 1.3.1.10). Catalysed by enoyl-[acyl-carrier protein] reductase I: fabI.
25) Tetradecanoyl-[acp] + Malonyl-[acyl-carrier protein] => 3-Oxohexadecanoyl-[acp]. Tetradecanoyl-[acp] + Malonyl-[acyl-carrier protein] <=> 3-Oxohexadecanoyl-[acp] + CO2 + Acyl-carrier protein (R04968, EC 2.3.1.179). Catalysed by 3-oxoacyl-[acyl-carrier-protein] synthase II: fabF, L3I90_13615.
26) 3-Oxohexadecanoyl-[acp] => (3R)-3-Hydroxypalmitoyl-[acyl-carrier protein]. (3R)-3-Hydroxypalmitoyl-[acyl-carrier protein] + NADP+ <=> 3-Oxohexadecanoyl-[acp] + NADPH + H+ (R04543, EC 1.1.1.100). Catalysed by 3-oxoacyl-[acyl-carrier protein] reductase: fabG, L3I90_08795.
27) (3R)-3-Hydroxypalmitoyl-[acyl-carrier protein] => trans-Hexadec-2-enoyl-[acp]. (3R)-3-Hydroxypalmitoyl-[acyl-carrier protein] <=> trans-Hexadec-2-enoyl-[acp] + H2O (R04544, EC 4.2.1.59). Catalysed by 3-hydroxyacyl-[acyl-carrier-protein] dehydratase: fabZ.
28) trans-Hexadec-2-enoyl-[acp] => Hexadecanoyl-[acp]. Hexadecanoyl-[acp] + NAD+ <=> trans-Hexadec-2-enoyl-[acp] + NADH + H+ (R04969, EC 1.3.1.9). Catalysed by enoyl-[acyl-carrier protein] reductase I: fabI. Alternatively: Hexadecanoyl-[acp] + NADP+ <=> trans-Hexadec-2-enoyl-[acp] + NADPH + H+ (R04970, EC 1.3.1.10). Catalysed by enoyl-[acyl-carrier protein] reductase I: fabI.

Fatty acid biosynthesis, initiation (module M00082, complete in this genome):
1) Acetyl-CoA => Malonyl-CoA. ATP + Acetyl-CoA + HCO3- <=> ADP + Orthophosphate + Malonyl-CoA (R00742, EC 6.4.1.2). Catalysed by acetyl-CoA carboxylase, biotin carboxylase subunit: accC (L3I90_05845); acetyl-CoA carboxylase carboxyl transferase subunit alpha: L3I90_01355; acetyl-CoA carboxylase carboxyl transferase subunit beta: accD (L3I90_02895); acetyl-CoA carboxylase biotin carboxyl carrier protein: accB (L3I90_13845).
2) Malonyl-CoA => Malonyl-[acyl-carrier protein]. Malonyl-CoA + Acyl-carrier protein <=> CoA + Malonyl-[acyl-carrier protein] (R01626, EC 2.3.1.39). Catalysed by [acyl-carrier-protein] S-malonyltransferase: fabD (L3I90_14640).
3) From the substrate of step 1: Acetyl-CoA => Acetyl-[acyl-carrier protein]. Reaction R01624. No gene is listed for this step.
4) Acetyl-[acyl-carrier protein] + Malonyl-[acyl-carrier protein] => Acetoacetyl-[acp]. Reaction R04355 (fabF, L3I90_13615), as in step 1 of module M00083.
* Alternative to steps 3-4: Acetyl-CoA + Malonyl-[acyl-carrier protein] => Acetoacetyl-[acp]. Acetyl-CoA + Malonyl-[acyl-carrier protein] <=> Acetoacetyl-[acp] + CoA + CO2 (R10707, EC 2.3.1.180). Catalysed by 3-oxoacyl-[acyl-carrier-protein] synthase III: L3I90_14635.

Further reactions:
* Hexadecanoic acid => Palmitoyl-CoA. ATP + Hexadecanoic acid + CoA <=> AMP + Palmitoyl-CoA + Diphosphate (R01280, EC 6.2.1.3). Catalysed by long-chain-fatty-acid---CoA ligase: L3I90_12780.
* Hexadecanoyl-[acp] => 3-Oxostearoyl-[acp]. Hexadecanoyl-[acp] + Malonyl-[acyl-carrier protein] <=> 3-Oxostearoyl-[acp] + Acyl-carrier protein + CO2 (R07762, EC 2.3.1.179). Catalysed by 3-oxoacyl-[acyl-carrier-protein] synthase II: fabF, L3I90_13615.
* 3-Oxostearoyl-[acp] => (3R)-3-Hydroxyoctadecanoyl-[acyl-carrier protein]. 3-Oxostearoyl-[acp] + NADPH + H+ <=> (3R)-3-Hydroxyoctadecanoyl-[acyl-carrier protein] + NADP+ (R07763, EC 1.1.1.100). Catalysed by 3-oxoacyl-[acyl-carrier protein] reductase: fabG, L3I90_08795.
* (3R)-3-Hydroxyoctadecanoyl-[acyl-carrier protein] => (2E)-Octadecenoyl-[acp]. (3R)-3-Hydroxyoctadecanoyl-[acyl-carrier protein] <=> (2E)-Octadecenoyl-[acp] + H2O (R07764, EC 2.3.1.-, 4.2.1.-). Catalysed by 3-hydroxyacyl-[acyl-carrier-protein] dehydratase: fabZ.
* (2E)-Octadecenoyl-[acp] => Octadecanoyl-[acyl-carrier protein]. (2E)-Octadecenoyl-[acp] + NADH + H+ <=> Octadecanoyl-[acyl-carrier protein] + NAD+ (R07765, EC 1.3.1.9). Catalysed by enoyl-[acyl-carrier protein] reductase I: fabI.

Modules complete in this genome:
* beta-Oxidation, acyl-CoA synthesis (M00086)
* Fatty acid biosynthesis, initiation (M00082)
* Fatty acid biosynthesis, elongation (M00083)
